Methane metabolism - Bacteroides fragilis BOB25
KEGG pathway bfb00680
Organism: Bacteroides fragilis BOB25 (Prokaryotes > Bacteria > Bacteroidota > Bacteroides)
Projected from a reference pathway through KEGG orthologs, so not all of it need apply to this organism.
Class: Metabolism > Energy metabolism

Serine biosynthesis, glycerate-3P => serine (module M00020, complete in this genome):
Step 1: 3-Phospho-D-glycerate => 3-Phosphonooxypyruvate. 3-Phospho-D-glycerate + NAD+ <=> 3-Phosphonooxypyruvate + NADH + H+ (R01513, EC 1.1.1.95). Catalysed by D-3-phosphoglycerate dehydrogenase / 2-oxoglutarate reductase: VU15_08735.
Step 2: 3-Phosphonooxypyruvate => O-Phospho-L-serine. O-Phospho-L-serine + 2-Oxoglutarate <=> 3-Phosphonooxypyruvate + L-Glutamate (R04173, EC 2.6.1.52). Catalysed by phosphoserine aminotransferase: VU15_08730.
Step 3: O-Phospho-L-serine => L-Serine. O-Phospho-L-serine + H2O <=> L-Serine + Orthophosphate (R00582, EC 3.1.3.3). Catalysed by phosphoserine phosphatase: VU15_09990.

Formaldehyde assimilation, ribulose monophosphate pathway (module M00345, partly present):
Step 1: D-Ribulose 5-phosphate + Formaldehyde => D-arabino-Hex-3-ulose 6-phosphate. Reaction R05338. No gene is listed for this step.
Step 2: D-arabino-Hex-3-ulose 6-phosphate => D-Fructose 6-phosphate. Reaction R05339. No gene is listed for this step.
Step 3: D-Fructose 6-phosphate => D-Fructose 1,6-bisphosphate. ATP + D-Fructose 6-phosphate <=> ADP + D-Fructose 1,6-bisphosphate (R00756, EC 2.7.1.11). Catalysed by 6-phosphofructokinase 1: VU15_16790; ATP-dependent phosphofructokinase / diphosphate-dependent phosphofructokinase: VU15_00425.
Step 4: D-Fructose 1,6-bisphosphate <=> D-Glyceraldehyde 3-phosphate. D-Fructose 1,6-bisphosphate <=> Glycerone phosphate + D-Glyceraldehyde 3-phosphate (R01068, EC 4.1.2.13). Catalysed by fructose-bisphosphate aldolase, class II: VU15_14730; fructose-bisphosphate aldolase, class I: VU15_13935.

Further reactions:
* Glycine => L-Serine. 5,10-Methylenetetrahydrofolate + Glycine + H2O <=> Tetrahydrofolate + L-Serine (R00945, EC 2.1.2.1). Catalysed by glycine hydroxymethyltransferase: glyA (VU15_09570).
* Hydroxypyruvate => D-Glycerate. D-Glycerate + NAD+ <=> Hydroxypyruvate + NADH + H+ (R01388, EC 1.1.1.29). Catalysed by glycerate dehydrogenase: VU15_08030.
* 2-Phospho-D-glycerate <=> Phosphoenolpyruvate. 2-Phospho-D-glycerate <=> Phosphoenolpyruvate + H2O (R00658, EC 4.2.1.11). Catalysed by enolase 1/2/3: eno (VU15_05180).
* Oxaloacetate => (S)-Malate. (S)-Malate + NAD+ <=> Oxaloacetate + NADH + H+ (R00342, EC 1.1.1.37). Catalysed by malate dehydrogenase: VU15_01885, VU15_17890.
* Acetate <=> Acetyl phosphate. ATP + Acetate <=> ADP + Acetyl phosphate (R00315, EC 2.7.2.1). Catalysed by acetate kinase: VU15_01635.
* Acetyl phosphate <=> Acetyl-CoA. Acetyl-CoA + Orthophosphate <=> CoA + Acetyl phosphate (R00230, EC 2.3.1.8). Catalysed by phosphate acetyltransferase: VU15_01630.
* Acetate <=> Acetyl-CoA. ATP + Acetate + CoA <=> AMP + Diphosphate + Acetyl-CoA (R00235, EC 6.2.1.1). Catalysed by acetyl-CoA synthetase: VU15_01820.
* (2R)-3-Sulfolactate => 3-Sulfopyruvate. (2R)-3-Sulfolactate + NAD+ <=> 3-Sulfopyruvate + NADH + H+ (R07136, EC 1.1.1.37). Catalysed by malate dehydrogenase: VU15_01885, VU15_17890.
* L-Serine => 5,10-Methylenetetrahydromethanopterin. L-Serine + 5,6,7,8-Tetrahydromethanopterin <=> 5,10-Methylenetetrahydromethanopterin + Glycine + H2O (R09099, EC 2.1.2.1). Catalysed by glycine hydroxymethyltransferase: glyA.
* 2-Phospho-D-glycerate <=> 3-Phospho-D-glycerate (R01518, EC 5.4.2.11, 5.4.2.12). Catalysed by 2,3-bisphosphoglycerate-dependent phosphoglycerate mutase: gpmA (VU15_13940); 2,3-bisphosphoglycerate-independent phosphoglycerate mutase: VU15_00795; 2,3-bisphosphoglycerate-independent phosphoglycerate mutase: VU15_02215.

Modules complete in this genome:
* Serine biosynthesis, glycerate-3P => serine (M00020)
